712124.0 (lanl/friendlyNets), a genome-scale metabolic model of Actinomyces sp. oral taxon 448: subsystems with one or two reactions
The model file names no subsystems; reactions are grouped by the subsystem or pathway that their identifiers have in BiGG, VMH, KEGG or MetaCyc, so a group may be only a fragment of its pathway.

- S-Ribosylhomocysteine => Homocysteine + 4-5-dihydroxy-2-3-pentanedione in the cytosol. S-ribosylhomocysteine lyase (EC 4.4.1.21), encoded by EGQ75609.1.
Subsystem: S-adenosyl-L-methionine cycle I

- H2O + PPi => 2 Phosphate + H+ in the cytosol. diphosphate phosphohydrolase (EC 3.6.1.1), encoded by EGQ74957.1.
Subsystem: (aminomethyl)phosphonate degradation

- ATP + Acetate <=> Acetylphosphate + ADP in the cytosol. ATP:acetate phosphotransferase (EC 2.7.2.1, 2.7.2.15), encoded by EGQ74306.1.
- Phosphate + Acetyl-CoA <=> CoA + Acetylphosphate in the cytosol. acetyl-CoA:phosphate acetyltransferase (EC 2.3.1.8), encoded by EGQ74307.1.
Subsystem: Taurine and hypotaurine metabolism

- O2 + 1-Hydroxy-2-naphthoate + NADH + 2 H+ => 1,2-Naphthalenediol + H2O + NAD + CO2 in the cytosol. 1-hydroxy-2-naphthoate,NADH:oxygen oxidoreductase (2-hydroxylating, decarboxylating) (EC 1.14.13.1, 1.14.13.135), encoded by EGQ75810.1.
Subsystem: Polycyclic aromatic hydrocarbon degradation

- Lauroyl-CoA + H2O => CoA + H+ + ddca in the cytosol. lauroyl-CoA hydrolase (EC 3.1.2.2), encoded by EGQ74149.1.
Subsystem: sporopollenin precursors biosynthesis

- Acetaldehyde + NAD + CoA <=> NADH + Acetyl-CoA + H+ in the cytosol. acetaldehyde:NAD+ oxidoreductase (CoA-acetylating) (EC 1.2.1.10), encoded by EGQ74332.1.
- 2-Oxoglutarate + L-Phenylalanine <=> L-Glutamate + Phenylpyruvate in the cytosol. L-Phenylalanine:2-oxoglutarate aminotransferase (EC 2.6.1.1, 2.6.1.5, 2.6.1.57), encoded by EGQ73564.1 or EGQ74434.1 or (EGQ75294.1 and EGQ73907.1).
Subsystem: Phenylalanine metabolism

- L-Aspartate4-semialdehyde + Pyruvate => Dihydrodipicolinate + 2 H2O + H+ in the cytosol. L-Aspartate-4-semialdehyde hydro-lyase (adding pyruvate and cyclizing) (EC 4.2.1.52), encoded by EGQ73966.1.
Subsystem: L-lysine biosynthesis I

- Glycerol [cytosol] <=> Glycerol [extracellular space]. glycerol transport in/out via diffusion reversible, encoded by EGQ74691.1.
Subsystem: glycerol degradation I

- D-Glucose [extracellular space] + H+ [extracellular space] <=> D-Glucose [cytosol] + H+ [cytosol]. D-glucose transport in via proton symport, encoded by EGQ74073.1.
Subsystem: 1,3-propanediol biosynthesis (engineered)

- H2O2 + O2 => 2 O2- + 2 H+ in the cytosol. Superoxide:superoxide oxidoreductase (EC 1.15.1.1), encoded by EGQ73305.1.
Subsystem: superoxide radicals degradation

- tRNA(Pro) + ATP + L-Proline => L-Prolyl-tRNA(Pro) + PPi + AMP + 2 H+ in the cytosol. L-Proline:tRNA(Pro) ligase (AMP-forming) (EC 6.1.1.15), encoded by EGQ74008.1.
Subsystem: Aminoacyl-tRNA biosynthesis

- SALC + NADH + O2 + 2 H+ => Catechol + H2O + NAD + CO2 in the cytosol. salicylate,NADH:oxygen oxidoreductase (1-hydroxylating, decarboxylating) (EC 1.14.13.1), encoded by EGQ75810.1.
Subsystem: Dioxin degradation

- Isopentenyldiphosphate + Farnesyldiphosphate => trans,trans,cis-Geranylgeranyl diphosphate + PPi + H+ in the cytosol. Farnesyl diphosphate:Isopentenyl diphosphate farnesyl cistransferase (EC 2.5.1.-), encoded by EGQ73326.1.
Subsystem: rubber biosynthesis

- Glycerone + Phosphoenolpyruvate <=> Pyruvate + Glycerone-phosphate in the cytosol. Phosphoenolpyruvate:glycerone phosphotransferase (EC 2.7.1.121), encoded by EGQ73656.1 or EGQ74114.1 or EGQ74300.1 or EGQ73657.1.
Subsystem: glycerol degradation V

- H2O + Cys-Gly <=> Glycine + L-Cysteine in the cytosol. L-cysteinylglycine dipeptidase (EC 3.4.11.1, 3.4.11.2, 3.4.11.23), encoded by EGQ74490.1 or EGQ73223.1 or EGQ74155.1.
Subsystem: Glutathione metabolism

- 6-Phospho-D-gluconate + NAD => NADH + CO2 + D-Ribulose5-phosphate in the cytosol. rxn11040 (EC 1.1.1.343, 1.1.1.44), encoded by EGQ73610.1.
Subsystem: heterolactic fermentation

- ADP [cytosol] + Phosphate [cytosol] + 4 H+ [extracellular space] <=> H2O [cytosol] + ATP [cytosol] + 3 H+ [cytosol]. F(1)-ATPase (EC 3.6.3.14, 7.1.2.2), encoded by (EGQ74241.1 and EGQ74244.1 and EGQ74243.1 and EGQ74245.1 and EGQ74242.1) or EGQ74239.1 or EGQ74238.1.
Subsystem: ATP biosynthesis

- Acetoacetate + H+ + Fumarate <=> Fumarylacetoacetate + H2O in the cytosol. 4-fumarylacetoacetate fumarylhydrolase (EC 3.7.1.2), encoded by EGQ73451.1.
Subsystem: Tyrosine metabolism

- S-Adenosyl-L-methionine + UroporphyrinogenIII <=> Precorrin 1 + S-Adenosyl-homocysteine + H+ in the cytosol. S-adenosyl-L-methionine:uroporphyrinogen-III C-methyltransferase (EC 2.1.1.107), encoded by EGQ75899.1 or EGQ74106.1.
- S-Adenosyl-L-methionine + Precorrin 1 <=> S-Adenosyl-homocysteine + Precorrin 2 in the cytosol. S-adenosyl-L-methionine:precorrin-1 C-methyltransferase (EC 2.1.1.107), encoded by EGQ75899.1 or EGQ74106.1.
Subsystem: adenosylcobalamin biosynthesis II (aerobic)

- L-Alanine <=> D-Alanine in the cytosol. alanine racemase (EC 5.1.1.1), encoded by EGQ74512.1.
- ATP + 2 D-Alanine => ADP + Phosphate + H+ + Ala-Ala in the cytosol. D-AlanineD-Alanine ligase (ADP-forming) (EC 6.3.2.4), encoded by EGQ75547.1 or EGQ73395.1.
Subsystem: D-Alanine metabolism

- ATP + CoA + Acetoacetate => Acetoacetyl-CoA + PPi + AMP + H+ in the cytosol. Acetoacetate:CoA ligase (AMP-forming) (EC 6.2.1.16), encoded by EGQ74088.1 or EGQ73968.1 or EGQ73969.1 or EGQ74089.1.
- (2S)-2-hydroxy-2-methyl-3-oxobutanoate + H+ => (-)-acetoin + CO2 in the cytosol. (S)-2-Hydroxy-2-methyl-3-oxobutanoate carboxy-lyase (EC 4.1.1.5), encoded by EGQ75690.1.
Subsystem: Butanoate metabolism

- 2 H2O + NH3 + 6 Cytochrome c3+ <=> 8 H+ + Nitrite + 6 Cytochrome c2+ in the cytosol. ammonia:ferricytochrome-c oxidoreductase (EC 1.7.2.2), encoded by EGQ74852.1.
- Carbamate + 2 H+ => CO2 + NH3 in the cytosol. carbamate hydro-lyase (EC 3.5.1.110, 4.2.1.104), no gene assigned.
Subsystem: Nitrogen metabolism

- NADH + H+ + Ubiquinone-8 => NAD + Ubiquinol-8 in the cytosol. dihydronicotinamide adenine dinucleotide-coenzyme Q reductase (EC 1.6.5.2, 1.6.5.3, 1.6.5.9), encoded by EGQ73855.1 or EGQ73087.1.
- Succinate + Ubiquinone-8 <=> Fumarate + Ubiquinol-8 in the cytosol. fumarate reductase complex (i.e. FRD, involved in anaerobic respiration, repressed in aerobic respiration) (EC 1.3.5.1, 1.3.99.1), encoded by EGQ74519.1 or EGQ72872.1 or EGQ72870.1 or EGQ74517.1 or EGQ72871.1 or EGQ74518.1.
Subsystem: aerobic respiration I (cytochrome c)

- strcoa + H2O => CoA + H+ + ocdca in the cytosol. Stearoyl-CoA hydrolase (EC 3.1.2.2), encoded by EGQ74149.1.
Subsystem: Biosynthesis of unsaturated fatty acids

- Isopentenyldiphosphate + Geranylgeranyl diphosphate => pendp + PPi + H+ in the cytosol. geranylgeranyl-diphosphate:isopentenyl-diphosphate transtransferase (EC 2.5.1.81), encoded by EGQ72832.1.
Subsystem: ophiobolin F biosynthesis

- 3-phosphoadenylylsulfate + trdrd => Adenosine 3-5-bisphosphate + H+ + Sulfite + trdox in the cytosol. adenosine 3',5'-bisphosphate,sulfite:oxidized-thioredoxin oxidoreductase (3'-phosphoadenosine-5'-phosphosulfate -forming) (EC 1.8.4.8), encoded by EGQ74109.1 or EGQ75544.1 or EGQ74858.1 or EGQ75909.1.
Subsystem: Sulfur metabolism

- UDP-N-acetylglucosamine + Undecaprenylphosphate <=> Undecaprenyl diphospho N-acetyl-glucosamine + UMP in the cytosol. UDP-N-acetyl-D-glucosamine:undecaprenyl-phosphate N-acetyl-D-glucosamine phosphotransferase (EC 2.7.8.33), encoded by EGQ74236.1.
Subsystem: enterobacterial common antigen biosynthesis

- H2O + Palmitoyl-CoA => CoA + H+ + Palmitate in the cytosol. Palmitoyl-CoA hydrolase (EC 3.1.2.2, 3.1.2.22), encoded by EGQ74149.1.
Subsystem: Fatty acid elongation

- 4-Carboxymuconolactone + H+ => 3-oxoadipate-enol-lactone + CO2 in the cytosol. 4-Carboxymuconolactone carboxy-lyase (EC 4.1.1.44), encoded by EGQ74886.1 or EGQ75595.1.
- H2O + 3-oxoadipate-enol-lactone => 3-Oxoadipate + H+ in the cytosol. 4-Carboxymethylbut-3-en-4-olide enol-lactonohydrolase (EC 3.1.1.24), encoded by EGQ73272.1.
Subsystem: Benzoate degradation

- S-Methyl-L-methionine + Homocysteine <=> 2 L-Methionine + H+ in the cytosol. S-methylmethionine homocysteine transmethylase (EC 2.1.1.10), encoded by EGQ73459.1.
Subsystem: L-methionine salvage from L-homocysteine

- H2O + Pyruvate + Ubiquinone-8 => CO2 + Acetate + Ubiquinol-8 in the cytosol. pyruvic (cytochrome b1) dehydrogenase (EC 1.2.2.2, 1.2.5.1), encoded by EGQ73854.1.
Subsystem: pyruvate to cytochrome bo oxidase electron transfer

- ATP + CoA + ocdca => PPi + AMP + H+ + strcoa in the cytosol. acyl-coenzyme A ligase (EC 6.2.1.3), encoded by EGQ74088.1 or EGQ73968.1 or EGQ73969.1 or EGQ74089.1.
- ATP + CoA + Myristic acid => PPi + AMP + H+ + Myristoyl-CoA in the cytosol. acyl-coenzyme A ligase (EC 6.2.1.3), encoded by EGQ74088.1 or EGQ73968.1 or EGQ73969.1 or EGQ74089.1.
Subsystem: long-chain fatty acid activation

- 2-Oxepanone + H2O <=> 6-Hydroxyhexanoate + H+ in the cytosol. epsilon-Caprolactone lactonohydrolase (EC 3.1.1.-, 3.1.1.17), encoded by EGQ75782.1.
Subsystem: Caprolactam degradation

- 4-Nitrophenyl phosphate + H2O => PNP + Phosphate in the cytosol. 4-Nitrophenyl phosphate phosphohydrolase (EC 3.1.3.1, 3.1.3.2, 3.1.3.41), encoded by EGQ73768.1.
Subsystem: Aminobenzoate degradation

- S-Dihydroorotate + Ubiquinone-8 => Orotate + Ubiquinol-8 in the cytosol. (S)-dihydroorotate:quinone oxidoreductase (EC 1.3.3.1, 1.3.5.2), encoded by EGQ73801.1.
Subsystem: superpathway of histidine, purine, and pyrimidine biosynthesis

- UDP-N-acetylglucosamine + H+ + HMA => UDP-3-O-(beta-hydroxymyristoyl)-N-acetylglucosamine + ACP in the cytosol. (R)-3-Hydroxytetradecanoly-[acyl-carrier-protein]:UDP-N-acetyl-glucosamine 3-O-(3-hydroxytetradecanoyl)transferase (EC 2.3.1.129), encoded by EGQ73837.1.
Subsystem: Lipopolysaccharide biosynthesis

- Decanoate + ATP + ACP => PPi + AMP + H+ + Decanoyl-ACP in the cytosol. acyl-[acyl-carrier-protein] synthetase  (n-C10:0) (EC 6.2.1.20), encoded by EGQ73837.1.
Subsystem: 9-decynoate biosynthesis

- ATP + Sedoheptulose7-phosphate => ADP + H+ + Sedoheptulose 1,7-bisphosphate in the cytosol. ATP:Sedoheptulose 7-phosphate 1-phosphotransferase (EC 2.7.1.11), encoded by EGQ73628.1.
Subsystem: sedoheptulose bisphosphate bypass

- ATP + Formate + GAR => ADP + Phosphate + H+ + N-Formyl-GAR in the cytosol. glycinamide ribonucleotide transformylase (EC 2.1.2.-), encoded by EGQ73574.1.
Subsystem: superpathway of purine nucleotides de novo biosynthesis II

- NADP + D-glucose-6-phosphate <=> 6-phospho-D-glucono-1-5-lactone + NADPH + H+ in the cytosol. D-glucose-6-phosphate:NADP+ 1-oxidoreductase (EC 1.1.1.363, 1.1.1.49), encoded by EGQ73609.1.
Subsystem: pentose phosphate pathway (oxidative branch) I

- alpha-L-Rhamnose <=> beta-L-Rhamnose in the cytosol. RXN0-5306 (EC 5.1.3.-, 5.1.3.32), encoded by EGQ76072.1.
Subsystem: superpathway of fucose and rhamnose degradation

- (2R,5Z)-4-methyl-5-[2-(phosphonatooxy)ethylidene]-2,5-dihydro-1,3-thiazole-2-carboxylate + 2 H+ + 4-Amino-2-methyl-5-diphosphomethylpyrimidine => CO2 + PPi + Thiamine phosphate in the cytosol. thiamin phosphate synthase (EC 2.5.1.3), encoded by EGQ73294.1.
Subsystem: thiamine diphosphate biosynthesis I (E. coli)

- NAD + CoA + Pyruvate => NADH + CO2 + Acetyl-CoA in the cytosol. pyruvate:NAD+ 2-oxidoreductase (CoA-acetylating) (EC 1.2.1.-, 1.2.1.M10, 1.2.4.1), encoded by EGQ73206.1 or EGQ73841.1 or EGQ73759.1.
Subsystem: pyruvate fermentation to acetate and lactate I

- Oxidized-flavodoxins + H2O + 1-Hydroxy-2-methyl-2-butenyl 4-diphosphate <=> Reduced-flavodoxins + 2 H+ + 2-C-methyl-D-erythritol2-4-cyclodiphosphate in the cytosol. rxn43581_c0 (EC 1.17.7.3), encoded by EGQ74006.1.
Subsystem: methylerythritol phosphate pathway I

- (2R)-2-(alpha-D-Glucopyranosyloxy)-3-(phosphonooxy)propanoate + H2O <=> (2R)-2-(alpha-D-glucopyranosyloxy)-3-hydroxypropanoate + Phosphate in the cytosol. alpha-D-glucosyl-3-phospho-D-glycerate phosphohydrolase (EC 3.1.3.85), encoded by EGQ73365.1.
Subsystem: glucosylglycerate biosynthesis I

- Gcv-H + Octanoyl-ACP <=> N(6)-octanoyl-L-lysine residue + H+ + ACP in the cytosol. octanoyl:GcvH transferase (EC 2.3.1.181), encoded by EGQ73210.1.
Subsystem: lipoate biosynthesis and incorporation III (Bacillus)

- Phosphate + Maltotetraose => Glucose-1-phosphate + Amylotriose in the cytosol. maltodextrin phosphorylase (EC 2.4.1.1), encoded by EGQ73041.1.
Subsystem: glycogen degradation I

- 2-Oxo-6-aminocaproate => delta1-Piperideine-2-carboxylate + H2O + H+ in the cytosol. 6-Amino-2-oxohexanoate cyclation, no gene assigned.
Subsystem: Lysine degradation

- 2-Amino-3-carboxymuconate semialdehyde => Quinolinate + H2O in the cytosol. rxn02989, no gene assigned.
Subsystem: Tryptophan metabolism

- H2O2 + 2-Oxo-6-aminocaproate => 5-Aminopentanoate + H2O + CO2 in the cytosol. RXN-8243, no gene assigned.
Subsystem: L-lysine degradation VII

- UDP-N-acetyl-D-mannosamine + Undecaprenyl diphospho N-acetyl-glucosamine => N-Acetyl-beta-D-mannosaminyl-1,4-N-acetyl-D- glucosaminyldiphosphoundecaprenol + UDP in the cytosol. UDP-N-acetyl-D-mannosamine:N-acetyl-beta-D-glucosaminyldiphosphoundecaprenol beta-1,4-N-acetylmannosaminyltransferase (EC 2.4.1.187), no gene assigned.
Subsystem: poly(ribitol phosphate) wall teichoic acid biosynthesis I (B. subtilis)

- Pyruvate + L-Histidine => L-Alanine in the cytosol. rxn45106_c0 (EC 2.6.1.58), no gene assigned.
Subsystem: L-histidine degradation V

- Phosphate + Oxaloacetate => Phosphoenolpyruvate + H2CO3 in the cytosol. phosphate:oxaloacetate carboxy-lyase (phosphorylating) (EC 4.1.1.31), no gene assigned.
Subsystem: mixed acid fermentation